S54_minglc_871_04-11-2021 (andreas-wagner-uzh/community-assembly-2022): Ascorbate and aldarate metabolism
Organism: an organism or community that the file does not name
8 reactions.
The model file names no subsystems; reactions are grouped by the subsystem or pathway that their identifiers have in BiGG, VMH, KEGG or MetaCyc, so a group may be only a fragment of its pathway.

- H2O + L-Arabinono-1,4-lactone <-> L-Arabinonate in the cytosol. L-Arabinono-1,4-lactone lactonohydrolase, no gene assigned.
- 2 Monodehydroascorbate <-> L-Ascorbate + Dehydroascorbate in the cytosol. rxn02280, no gene assigned.
- H2O2 + L-Ascorbate -> 2 H2O + Dehydroascorbate in the cytosol. L-Ascorbate:hydrogen-peroxide oxidoreductase, no gene assigned.
- H2O + Dehydroascorbate -> 23doguln in the cytosol. L-Dehydroascorbate lactonohydrolase, no gene assigned.
- Pyruvate + glyclt <-> H2O + (4S)-5-Hydroxy-2,4-dioxopentanoate in the cytosol. rxn05974, no gene assigned.
- NADP + L-Gulonolactone <-> NADPH + H+ + Glucurone in the cytosol. L-Gulono-1,4-lactone:NADP+ 1-oxidoreductase, no gene assigned.
- O2 + L-Galactono-1,4-lactone -> H2O2 + L-Ascorbate in the cytosol. L-Galactono-1,4-lactone:oxygen 3-oxidoreductase, no gene assigned.
- H2O + L-Gulonolactone <-> Gulonate in the cytosol. L-Gulono-1,4-lactone lactonohydrolase, no gene assigned.